AGORA2 Escherichia coli DEC13A: Transport, periplasmatic (part 6 of 6)
Organism: Escherichia coli DEC13A
1146 reactions.

reaction | equation | compartment | EC | gene rule | PMID
Glucuronate transport in via proton symport SCH 57871 Glucuronide, periplasmatic | H+ [periplasm] + SCH 57871 Glucuronide [periplasm] -> H+ [cytosol] + SCH 57871 Glucuronide [cytosol] | several | - | - | -
beta-glucuronidase reaction product export SCH 57871, periplasmatic | SCH 57871 [cytosol] -> SCH 57871 [periplasm] | several | - | - | -
SCH 57871 diffusion extracellular to periplasm | SCH 57871 [extracellular space] <-> SCH 57871 [periplasm] | several | - | - | -
selenite diffusion extracellular to periplasm | selenite [extracellular space] <-> selenite [periplasm] | several | - | - | -
selenate diffusion extracellular to periplasm | selenate [extracellular space] <-> selenate [periplasm] | several | - | - | -
D-serine diffusion extracellular to periplasm | D-serine [extracellular space] <-> D-serine [periplasm] | several | - | - | -
d_Serine transport via proton symport, periplasmatic | H+ [periplasm] + D-serine [periplasm] <-> H+ [cytosol] + D-serine [cytosol] | several | - | - | -
L-serine diffusion extracellular to periplasm | L-serine [extracellular space] <-> L-serine [periplasm] | several | - | - | -
Major Facilitator (Mfs) Tcdb:2.A.18.8.1, periplasmatic | H+ [periplasm] + L-serine [periplasm] -> H+ [cytosol] + L-serine [cytosol] | several | - | - | -
Major Facilitator (Mfs) Tcdb:2.A.1.44.1, periplasmatic | L-serine [periplasm] <-> L-serine [cytosol] | several | - | - | -
Nw 1689 Acyl Glucuronide diffusion extracellular to periplasm | Nw 1689 Acyl Glucuronide [extracellular space] <-> Nw 1689 Acyl Glucuronide [periplasm] | several | - | - | -
Glucuronate transport in via proton symport Nw 1689 Acyl Glucuronide, periplasmatic | H+ [periplasm] + Nw 1689 Acyl Glucuronide [periplasm] -> H+ [cytosol] + Nw 1689 Acyl Glucuronide [cytosol] | several | - | - | -
beta-glucuronidase reaction product export Nw 1689 (N-Dealkylated Safinamide), periplasmatic | Nw 1689 (N-Dealkylated Safinamide) [cytosol] -> Nw 1689 (N-Dealkylated Safinamide) [periplasm] | several | - | - | -
Nw 1689 (N-Dealkylated Safinamide) diffusion extracellular to periplasm | Nw 1689 (N-Dealkylated Safinamide) [extracellular space] <-> Nw 1689 (N-Dealkylated Safinamide) [periplasm] | several | - | - | -
Sulfathiazole Glucuronide diffusion extracellular to periplasm | Sulfathiazole Glucuronide [extracellular space] <-> Sulfathiazole Glucuronide [periplasm] | several | - | - | -
Glucuronate transport in via proton symport Sulfathiazole Glucuronide, periplasmatic | H+ [periplasm] + Sulfathiazole Glucuronide [periplasm] -> H+ [cytosol] + Sulfathiazole Glucuronide [cytosol] | several | - | - | -
beta-glucuronidase reaction product export Sulfathiazole, periplasmatic | Sulfathiazole [cytosol] -> Sulfathiazole [periplasm] | several | - | - | -
Sulfathiazole diffusion extracellular to periplasm | Sulfathiazole [extracellular space] <-> Sulfathiazole [periplasm] | several | - | - | -
Siroheme diffusion extracellular to periplasm | Siroheme [extracellular space] <-> Siroheme [periplasm] | several | - | - | -
Siroheme transport via ABC system, periplasmatic | ATP [cytosol] + H2O [cytosol] + Siroheme [periplasm] -> ADP [cytosol] + H+ [cytosol] + phosphate [cytosol] + Siroheme [cytosol] | several | - | - | -
simvastatin-acyl-glucuronide diffusion extracellular to periplasm | simvastatin-acyl-glucuronide [extracellular space] <-> simvastatin-acyl-glucuronide [periplasm] | several | - | - | -
Glucuronate transport in via proton symport simvastatin-acyl-glucuronide, periplasmatic | H+ [periplasm] + simvastatin-acyl-glucuronide [periplasm] -> H+ [cytosol] + simvastatin-acyl-glucuronide [cytosol] | several | - | - | -
2-Sulfamoylacetylphenol Glucuronide diffusion extracellular to periplasm | 2-Sulfamoylacetylphenol Glucuronide [extracellular space] <-> 2-Sulfamoylacetylphenol Glucuronide [periplasm] | several | - | - | -
Glucuronate transport in via proton symport 2-Sulfamoylacetylphenol Glucuronide, periplasmatic | H+ [periplasm] + 2-Sulfamoylacetylphenol Glucuronide [periplasm] -> H+ [cytosol] + 2-Sulfamoylacetylphenol Glucuronide [cytosol] | several | - | - | -
beta-glucuronidase reaction product export 2-Sulfamoylacetylphenol, periplasmatic | 2-Sulfamoylacetylphenol [cytosol] -> 2-Sulfamoylacetylphenol [periplasm] | several | - | - | -
2-Sulfamoylacetylphenol diffusion extracellular to periplasm | 2-Sulfamoylacetylphenol [extracellular space] <-> 2-Sulfamoylacetylphenol [periplasm] | several | - | - | -
beta-glucuronidase reaction product export simvastatin dihydroxy acid form, periplasmatic | simvastatin dihydroxy acid form [cytosol] -> simvastatin dihydroxy acid form [periplasm] | several | - | - | -
simvastatin dihydroxy acid form diffusion extracellular to periplasm | simvastatin dihydroxy acid form [extracellular space] <-> simvastatin dihydroxy acid form [periplasm] | several | - | - | -
SN38 glucuronide diffusion extracellular to periplasm | SN38 glucuronide [extracellular space] <-> SN38 glucuronide [periplasm] | several | - | - | -
Glucuronate transport in via proton symport SN38 glucuronide, periplasmatic | H+ [periplasm] + SN38 glucuronide [periplasm] -> H+ [cytosol] + SN38 glucuronide [cytosol] | several | - | - | -
beta-glucuronidase reaction product export SN-38 (active metabolite of irinotecan), periplasmatic | SN-38 [cytosol] -> SN-38 [periplasm] | several | - | - | -
SN-38 diffusion extracellular to periplasm | SN-38 [extracellular space] <-> SN-38 [periplasm] | several | - | - | -
sulfate diffusion extracellular to periplasm | sulfate [extracellular space] <-> sulfate [periplasm] | several | - | - | -
sulfate transport in via proton symport, periplasmatic | H+ [periplasm] + sulfate [periplasm] <-> H+ [cytosol] + sulfate [cytosol] | several | - | - | -
sulfate transport via ABC system, periplasmatic | ATP [cytosol] + H2O [cytosol] + sulfate [periplasm] -> ADP [cytosol] + H+ [cytosol] + phosphate [cytosol] + sulfate [cytosol] | several | 3.6.3.25 | - | -
Spermidine diffusion extracellular to periplasm | Spermidine [extracellular space] <-> Spermidine [periplasm] | several | - | - | -
spermidine transport via ABC system, periplasmatic | ATP [cytosol] + H2O [cytosol] + Spermidine [periplasm] -> ADP [cytosol] + H+ [cytosol] + phosphate [cytosol] + Spermidine [cytosol] | several | 3.6.3.31 | - | -
Sulfinpyrazone Glucuronide diffusion extracellular to periplasm | Sulfinpyrazone Glucuronide [extracellular space] <-> Sulfinpyrazone Glucuronide [periplasm] | several | - | - | -
Glucuronate transport in via proton symport Sulfinpyrazone Glucuronide, periplasmatic | H+ [periplasm] + Sulfinpyrazone Glucuronide [periplasm] -> H+ [cytosol] + Sulfinpyrazone Glucuronide [cytosol] | several | - | - | -
Sulfinpyrazone Sulfone Glucuronide diffusion extracellular to periplasm | Sulfinpyrazone Sulfone Glucuronide [extracellular space] <-> Sulfinpyrazone Sulfone Glucuronide [periplasm] | several | - | - | -
Glucuronate transport in via proton symport Sulfinpyrazone Sulfone Glucuronide, periplasmatic | H+ [periplasm] + Sulfinpyrazone Sulfone Glucuronide [periplasm] -> H+ [cytosol] + Sulfinpyrazone Sulfone Glucuronide [cytosol] | several | - | - | -
beta-glucuronidase reaction product export Sulfinpyrazone Sulfone, periplasmatic | Sulfinpyrazone Sulfone [cytosol] -> Sulfinpyrazone Sulfone [periplasm] | several | - | - | -
Sulfinpyrazone Sulfone diffusion extracellular to periplasm | Sulfinpyrazone Sulfone [extracellular space] <-> Sulfinpyrazone Sulfone [periplasm] | several | - | - | -
beta-glucuronidase reaction product export Sulfinpyrazone, periplasmatic | Sulfinpyrazone [cytosol] -> Sulfinpyrazone [periplasm] | several | - | - | -
Sulfinpyrazone diffusion extracellular to periplasm | Sulfinpyrazone [extracellular space] <-> Sulfinpyrazone [periplasm] | several | - | - | -
Sitagliptin M3 (Ether Glucuronide Conjugate Of A Hydroxylated Derivative) diffusion extracellular to periplasm | Sitagliptin M3 (Ether Glucuronide Conjugate Of A Hydroxylated Derivative) [extracellular space] <-> Sitagliptin M3 (Ether Glucuronide Conjugate Of A Hydroxylated Derivative) [periplasm] | several | - | - | -
Glucuronate transport in via proton symport Sitagliptin M3 (Ether Glucuronide Conjugate Of A Hydroxylated Derivative), periplasm... <Preview truncated at 128 characters> | H+ [periplasm] + Sitagliptin M3 (Ether Glucuronide Conjugate Of A Hydroxylated Derivative) [periplasm] -> H+ [cytosol] + Sitagliptin M3 (Ether Glucuronide Conjugate Of A Hydroxylated Derivative) [cytosol] | several | - | - | -
Sitagliptin M4 (N-Carbomyl Glucuronide Conjugate) diffusion extracellular to periplasm | Sitagliptin M4 (N-Carbomyl Glucuronide Conjugate) [extracellular space] <-> Sitagliptin M4 (N-Carbomyl Glucuronide Conjugate) [periplasm] | several | - | - | -
Glucuronate transport in via proton symport Sitagliptin M4 (N-Carbomyl Glucuronide Conjugate), periplasmatic | H+ [periplasm] + Sitagliptin M4 (N-Carbomyl Glucuronide Conjugate) [periplasm] -> H+ [cytosol] + Sitagliptin M4 (N-Carbomyl Glucuronide Conjugate) [cytosol] | several | - | - | -
beta-glucuronidase reaction product export Sitagliptin, periplasmatic | Sitagliptin [cytosol] -> Sitagliptin [periplasm] | several | - | - | -
Sitagliptin diffusion extracellular to periplasm | Sitagliptin [extracellular space] <-> Sitagliptin [periplasm] | several | - | - | -
Stachyose diffusion extracellular to periplasm | Stachyose [extracellular space] <-> Stachyose [periplasm] | several | - | - | -
stachyose transport via ABC system (import), periplasmatic | ATP [cytosol] + H2O [cytosol] + Stachyose [periplasm] -> ADP [cytosol] + H+ [cytosol] + phosphate [cytosol] + Stachyose [cytosol] | several | - | - | -
Sucrose diffusion extracellular to periplasm | Sucrose [extracellular space] <-> Sucrose [periplasm] | several | - | - | -
sucrose transport via PEP:Pyr PTS, periplasmatic | Phosphoenolpyruvate [cytosol] + Sucrose [periplasm] -> Pyruvate [cytosol] + Sucrose 6-phosphate [cytosol] | several | - | - | -
sulfoacetate diffusion extracellular to periplasm | sulfoacetate [extracellular space] <-> sulfoacetate [periplasm] | several | - | - | -
sulfoacetate transport via ABC system, periplasmatic | ATP [cytosol] + H2O [cytosol] + sulfoacetate [periplasm] -> ADP [cytosol] + H+ [cytosol] + phosphate [cytosol] + sulfoacetate [cytosol] | several | - | - | -
S-4-Hydroxywarfarin Glucuronate diffusion extracellular to periplasm | S-4-Hydroxywarfarin Glucuronate [extracellular space] <-> S-4-Hydroxywarfarin Glucuronate [periplasm] | several | - | - | -
Glucuronate transport in via proton symport S-4-Hydroxywarfarin Glucuronate, periplasmatic | S-4-Hydroxywarfarin Glucuronate [periplasm] + H+ [periplasm] -> S-4-Hydroxywarfarin Glucuronate [cytosol] + H+ [cytosol] | several | - | - | -
beta-glucuronidase reaction product export S-4-Hydroxywarfarin, periplasmatic | S-4-Hydroxywarfarin [cytosol] -> S-4-Hydroxywarfarin [periplasm] | several | - | - | -
S-4-Hydroxywarfarin diffusion extracellular to periplasm | S-4-Hydroxywarfarin [extracellular space] <-> S-4-Hydroxywarfarin [periplasm] | several | - | - | -
S-6-Hydroxywarfarin Glucuronate diffusion extracellular to periplasm | S-6-Hydroxywarfarin Glucuronate [extracellular space] <-> S-6-Hydroxywarfarin Glucuronate [periplasm] | several | - | - | -
Glucuronate transport in via proton symport S-6-Hydroxywarfarin Glucuronate, periplasmatic | S-6-Hydroxywarfarin Glucuronate [periplasm] + H+ [periplasm] -> S-6-Hydroxywarfarin Glucuronate [cytosol] + H+ [cytosol] | several | - | - | -
beta-glucuronidase reaction product export S-6-Hydroxywarfarin, periplasmatic | S-6-Hydroxywarfarin [cytosol] -> S-6-Hydroxywarfarin [periplasm] | several | - | - | -
S-6-Hydroxywarfarin diffusion extracellular to periplasm | S-6-Hydroxywarfarin [extracellular space] <-> S-6-Hydroxywarfarin [periplasm] | several | - | - | -
D-Tagaturonate diffusion extracellular to periplasm | D-Tagaturonate [extracellular space] <-> D-Tagaturonate [periplasm] | several | - | - | -
D-Tagaturonate transport via ABC system, periplasmatic | ATP [cytosol] + H2O [cytosol] + D-Tagaturonate [periplasm] -> ADP [cytosol] + H+ [cytosol] + phosphate [cytosol] + D-Tagaturonate [cytosol] | several | - | - | -
N-(2-Methyl-3-Chlorophenyl)-Anthranilic Acid diffusion extracellular to periplasm | N-(2-Methyl-3-Chlorophenyl)-Anthranilic Acid [extracellular space] <-> N-(2-Methyl-3-Chlorophenyl)-Anthranilic Acid [periplasm] | several | - | - | -
Glucuronate transport in via proton symport N-(2-Methyl-3-Chlorophenyl)-Anthranilic Acid, periplasmatic | H+ [periplasm] + N-(2-Methyl-3-Chlorophenyl)-Anthranilic Acid [periplasm] -> H+ [cytosol] + N-(2-Methyl-3-Chlorophenyl)-Anthranilic Acid [cytosol] | several | - | - | -
Taurine diffusion extracellular to periplasm | Taurine [extracellular space] <-> Taurine [periplasm] | several | - | - | -
taurine transport via ABC system, periplasmatic | ATP [cytosol] + H2O [cytosol] + Taurine [periplasm] -> ADP [cytosol] + H+ [cytosol] + phosphate [cytosol] + Taurine [cytosol] | several | 3.6.3.36 | - | -
Taurocholate diffusion extracellular to periplasm | taurocholate [extracellular space] <-> taurocholate [periplasm] | several | - | - | -
taurochenodeoxycholate diffusion extracellular to periplasm | taurochenodeoxycholate [extracellular space] <-> taurochenodeoxycholate [periplasm] | several | - | - | -
Taurodeoxycholic acid diffusion extracellular to periplasm | Taurodeoxycholic acid [extracellular space] <-> Taurodeoxycholic acid [periplasm] | several | - | - | -
Troglitazone Glucuronide diffusion extracellular to periplasm | Troglitazone Glucuronide [extracellular space] <-> Troglitazone Glucuronide [periplasm] | several | - | - | -
Glucuronate transport in via proton symport Troglitazone Glucuronide, periplasmatic | H+ [periplasm] + Troglitazone Glucuronide [periplasm] -> H+ [cytosol] + Troglitazone Glucuronide [cytosol] | several | - | - | -
beta-glucuronidase reaction product export Troglitazone, periplasmatic | Troglitazone [cytosol] -> Troglitazone [periplasm] | several | - | - | -
Troglitazone diffusion extracellular to periplasm | Troglitazone [extracellular space] <-> Troglitazone [periplasm] | several | - | - | -
Tetrahydrofolate secretion, periplasmatic | 5,6,7,8-Tetrahydrofolate [cytosol] -> 5,6,7,8-Tetrahydrofolate [periplasm] | several | - | - | -
5,6,7,8-Tetrahydrofolate diffusion extracellular to periplasm | 5,6,7,8-Tetrahydrofolate [extracellular space] <-> 5,6,7,8-Tetrahydrofolate [periplasm] | several | - | - | -
Thiamin diffusion extracellular to periplasm | Thiamin [extracellular space] <-> Thiamin [periplasm] | several | - | - | -
thiamine transport via ABC system, periplasmatic | ATP [cytosol] + H2O [cytosol] + Thiamin [periplasm] -> ADP [cytosol] + H+ [cytosol] + phosphate [cytosol] + Thiamin [cytosol] | several | - | - | -
Thiamine export via diffusion, periplasmatic | Thiamin [cytosol] -> Thiamin [periplasm] | several | - | - | -
L-threonine diffusion extracellular to periplasm | L-threonine [extracellular space] <-> L-threonine [periplasm] | several | - | - | -
L-threonine reversible transport via proton symport, periplasmatic | H+ [periplasm] + L-threonine [periplasm] <-> H+ [cytosol] + L-threonine [cytosol] | several | - | - | -
beta-glucuronidase reaction product export thiomethyl-sulphoxide-conjugate-acetaminophen, periplasmatic | thiomethyl-sulphoxide-conjugate-acetaminophen [cytosol] -> thiomethyl-sulphoxide-conjugate-acetaminophen [periplasm] | several | - | - | -
thiomethyl-sulphoxide-conjugate-acetaminophen diffusion extracellular to periplasm | thiomethyl-sulphoxide-conjugate-acetaminophen [extracellular space] <-> thiomethyl-sulphoxide-conjugate-acetaminophen [periplasm] | several | - | - | -
Thymidine diffusion extracellular to periplasm | Thymidine [extracellular space] <-> Thymidine [periplasm] | several | - | - | -
Thymidine Transport in via Proton Symport Reversible, periplasmatic | H+ [periplasm] + Thymidine [periplasm] <-> H+ [cytosol] + Thymidine [cytosol] | several | - | - | -
Thymidine Transport in via Sodium Symport, periplasmatic | Sodium [periplasm] + Thymidine [periplasm] -> Sodium [cytosol] + Thymidine [cytosol] | several | - | - | -
beta-glucuronidase reaction product export Tolfenamic Acid 1A, periplasmatic | Tolfenamic Acid 1A [cytosol] -> Tolfenamic Acid 1A [periplasm] | several | - | - | -
Tolfenamic Acid 1A diffusion extracellular to periplasm | Tolfenamic Acid 1A [extracellular space] <-> Tolfenamic Acid 1A [periplasm] | several | - | - | -
beta-glucuronidase reaction product export Tolfenamic Acid 1B, periplasmatic | Tolfenamic Acid 1B [cytosol] -> Tolfenamic Acid 1B [periplasm] | several | - | - | -
Tolfenamic Acid 1B diffusion extracellular to periplasm | Tolfenamic Acid 1B [extracellular space] <-> Tolfenamic Acid 1B [periplasm] | several | - | - | -
beta-glucuronidase reaction product export Tolfenamic Acid 1X, periplasmatic | Tolfenamic Acid 1X [cytosol] -> Tolfenamic Acid 1X [periplasm] | several | - | - | -
Tolfenamic Acid 1X diffusion extracellular to periplasm | Tolfenamic Acid 1X [extracellular space] <-> Tolfenamic Acid 1X [periplasm] | several | - | - | -
beta-glucuronidase reaction product export Tolfenamic Acid 2A, periplasmatic | Tolfenamic Acid 2A [cytosol] -> Tolfenamic Acid 2A [periplasm] | several | - | - | -
Tolfenamic Acid 2A diffusion extracellular to periplasm | Tolfenamic Acid 2A [extracellular space] <-> Tolfenamic Acid 2A [periplasm] | several | - | - | -
beta-glucuronidase reaction product export Tolfenamic Acid 2, periplasmatic | Tolfenamic Acid 2 [cytosol] -> Tolfenamic Acid 2 [periplasm] | several | - | - | -
Tolfenamic Acid 2 diffusion extracellular to periplasm | Tolfenamic Acid 2 [extracellular space] <-> Tolfenamic Acid 2 [periplasm] | several | - | - | -
beta-glucuronidase reaction product export Tolfenamic Acid 3, periplasmatic | Tolfenamic Acid 3 [cytosol] -> Tolfenamic Acid 3 [periplasm] | several | - | - | -
Tolfenamic Acid 3 diffusion extracellular to periplasm | Tolfenamic Acid 3 [extracellular space] <-> Tolfenamic Acid 3 [periplasm] | several | - | - | -
beta-glucuronidase reaction product export Tolfenamic Acid 4, periplasmatic | Tolfenamic Acid 4 [cytosol] -> Tolfenamic Acid 4 [periplasm] | several | - | - | -
Tolfenamic Acid 4 diffusion extracellular to periplasm | Tolfenamic Acid 4 [extracellular space] <-> Tolfenamic Acid 4 [periplasm] | several | - | - | -
N-(2-Hydroxymethyl-3-Chlorophenyl)-Anthranilic Acid  diffusion extracellular to periplasm | N-(2-Hydroxymethyl-3-Chlorophenyl)-Anthranilic Acid [extracellular space] <-> N-(2-Hydroxymethyl-3-Chlorophenyl)-Anthranilic Acid [periplasm] | several | - | - | -
Glucuronate transport in via proton symport N-(2-Hydroxymethyl-3-Chlorophenyl)-Anthranilic Acid, periplasmatic | H+ [periplasm] + N-(2-Hydroxymethyl-3-Chlorophenyl)-Anthranilic Acid [periplasm] -> H+ [cytosol] + N-(2-Hydroxymethyl-3-Chlorophenyl)-Anthranilic Acid [cytosol] | several | - | - | -
N-(2-Hydroxymethyl-3-Chloro-4-Hydroxyphenyl)-Anthranilic Acid  diffusion extracellular to periplasm | N-(2-Hydroxymethyl-3-Chloro-4-Hydroxyphenyl)-Anthranilic Acid [extracellular space] <-> N-(2-Hydroxymethyl-3-Chloro-4-Hydroxyphenyl)-Anthranilic Acid [periplasm] | several | - | - | -
Glucuronate transport in via proton symport N-(2-Hydroxymethyl-3-Chloro-4-Hydroxyphenyl)-Anthranilic Acid, periplasmatic | H+ [periplasm] + N-(2-Hydroxymethyl-3-Chloro-4-Hydroxyphenyl)-Anthranilic Acid [periplasm] -> H+ [cytosol] + N-(2-Hydroxymethyl-3-Chloro-4-Hydroxyphenyl)-Anthranilic Acid [cytosol] | several | - | - | -
N-(2-Formyl-3-Chlorophenyl) Anthranilic Acid  diffusion extracellular to periplasm | N-(2-Formyl-3-Chlorophenyl) Anthranilic Acid [extracellular space] <-> N-(2-Formyl-3-Chlorophenyl) Anthranilic Acid [periplasm] | several | - | - | -
Glucuronate transport in via proton symport N-(2-Formyl-3-Chlorophenyl) Anthranilic Acid, periplasmatic | H+ [periplasm] + N-(2-Formyl-3-Chlorophenyl) Anthranilic Acid [periplasm] -> H+ [cytosol] + N-(2-Formyl-3-Chlorophenyl) Anthranilic Acid [cytosol] | several | - | - | -
Tolfenamic Acid M4A diffusion extracellular to periplasm | Tolfenamic Acid M4A [extracellular space] <-> Tolfenamic Acid M4A [periplasm] | several | - | - | -
Glucuronate transport in via proton symport Tolfenamic Acid M4A, periplasmatic | H+ [periplasm] + Tolfenamic Acid M4A [periplasm] -> H+ [cytosol] + Tolfenamic Acid M4A [cytosol] | several | - | - | -
N-(2-Methyl-3- Chloro-4-Hydroxyphenyl)-Anthranilic Acid  diffusion extracellular to periplasm | N-(2-Methyl-3- Chloro-4-Hydroxyphenyl)-Anthranilic Acid [extracellular space] <-> N-(2-Methyl-3- Chloro-4-Hydroxyphenyl)-Anthranilic Acid [periplasm] | several | - | - | -
Glucuronate transport in via proton symport N-(2-Methyl-3- Chloro-4-Hydroxyphenyl)-Anthranilic Acid, periplasmatic | H+ [periplasm] + N-(2-Methyl-3- Chloro-4-Hydroxyphenyl)-Anthranilic Acid [periplasm] -> H+ [cytosol] + N-(2-Methyl-3- Chloro-4-Hydroxyphenyl)-Anthranilic Acid [cytosol] | several | - | - | -
Tolfenamic Acid M5A diffusion extracellular to periplasm | Tolfenamic Acid M5A [extracellular space] <-> Tolfenamic Acid M5A [periplasm] | several | - | - | -
Glucuronate transport in via proton symport Tolfenamic Acid M5A, periplasmatic | H+ [periplasm] + Tolfenamic Acid M5A [periplasm] -> H+ [cytosol] + Tolfenamic Acid M5A [cytosol] | several | - | - | -
Tolfenamic Acid M5B diffusion extracellular to periplasm | Tolfenamic Acid M5B [extracellular space] <-> Tolfenamic Acid M5B [periplasm] | several | - | - | -
Glucuronate transport in via proton symport Tolfenamic Acid M5B, periplasmatic | H+ [periplasm] + Tolfenamic Acid M5B [periplasm] -> H+ [cytosol] + Tolfenamic Acid M5B [cytosol] | several | - | - | -
N-(2-Methyl-3-Chloro-5-Hydroxyphenyl)-Anthranilic Acid  diffusion extracellular to periplasm | N-(2-Methyl-3-Chloro-5-Hydroxyphenyl)-Anthranilic Acid [extracellular space] <-> N-(2-Methyl-3-Chloro-5-Hydroxyphenyl)-Anthranilic Acid [periplasm] | several | - | - | -
Glucuronate transport in via proton symport N-(2-Methyl-3-Chloro-5-Hydroxyphenyl)-Anthranilic Acid, periplasmatic | H+ [periplasm] + N-(2-Methyl-3-Chloro-5-Hydroxyphenyl)-Anthranilic Acid [periplasm] -> H+ [cytosol] + N-(2-Methyl-3-Chloro-5-Hydroxyphenyl)-Anthranilic Acid [cytosol] | several | - | - | -
beta-glucuronidase reaction product export N-(2-Methyl-3-Chloro-5-Hydroxyphenyl)-Anthranilic Acid, periplasmatic | N-(2-Methyl-3-Chloro-5-Hydroxyphenyl)-Anthranilic Acid [cytosol] -> N-(2-Methyl-3-Chloro-5-Hydroxyphenyl)-Anthranilic Acid [periplasm] | several | - | - | -
N-(2-Carboxy-3-Chlorophenyl)-Anthranilic Acid  diffusion extracellular to periplasm | N-(2-Carboxy-3-Chlorophenyl)-Anthranilic Acid [extracellular space] <-> N-(2-Carboxy-3-Chlorophenyl)-Anthranilic Acid [periplasm] | several | - | - | -
Glucuronate transport in via proton symport N-(2-Carboxy-3-Chlorophenyl)-Anthranilic Acid, periplasmatic | H+ [periplasm] + N-(2-Carboxy-3-Chlorophenyl)-Anthranilic Acid [periplasm] -> H+ [cytosol] + N-(2-Carboxy-3-Chlorophenyl)-Anthranilic Acid [cytosol] | several | - | - | -
N-(2-Methyl-3-Chloro-4-Metoxyphenyl)-Anthranilic Acid  diffusion extracellular to periplasm | N-(2-Methyl-3-Chloro-4-Metoxyphenyl)-Anthranilic Acid [extracellular space] <-> N-(2-Methyl-3-Chloro-4-Metoxyphenyl)-Anthranilic Acid [periplasm] | several | - | - | -
Glucuronate transport in via proton symport N-(2-Methyl-3-Chloro-4-Metoxyphenyl)-Anthranilic Acid, periplasmatic | H+ [periplasm] + N-(2-Methyl-3-Chloro-4-Metoxyphenyl)-Anthranilic Acid [periplasm] -> H+ [cytosol] + N-(2-Methyl-3-Chloro-4-Metoxyphenyl)-Anthranilic Acid [cytosol] | several | - | - | -
beta-glucuronidase reaction product export Tolfenamic Acid, periplasmatic | Tolfenamic Acid [cytosol] -> Tolfenamic Acid [periplasm] | several | - | - | -
Tolfenamic Acid diffusion extracellular to periplasm | Tolfenamic Acid [extracellular space] <-> Tolfenamic Acid [periplasm] | several | - | - | -
Telmisartan Glucuronide diffusion extracellular to periplasm | Telmisartan Glucuronide [extracellular space] <-> Telmisartan Glucuronide [periplasm] | several | - | - | -
Glucuronate transport in via proton symport Telmisartan Glucuronide, periplasmatic | H+ [periplasm] + Telmisartan Glucuronide [periplasm] -> H+ [cytosol] + Telmisartan Glucuronide [cytosol] | several | - | - | -
beta-glucuronidase reaction product export Telmisartan, periplasmatic | Telmisartan [cytosol] -> Telmisartan [periplasm] | several | - | - | -
Telmisartan diffusion extracellular to periplasm | Telmisartan [extracellular space] <-> Telmisartan [periplasm] | several | - | - | -
beta-glucuronidase reaction product export thiomethyl-conjugate-acetaminophen, periplasmatic | thiomethyl-conjugate-acetaminophen [cytosol] -> thiomethyl-conjugate-acetaminophen [periplasm] | several | - | - | -
thiomethyl-conjugate-acetaminophen diffusion extracellular to periplasm | thiomethyl-conjugate-acetaminophen [extracellular space] <-> thiomethyl-conjugate-acetaminophen [periplasm] | several | - | - | -
Trimethylamine N-oxide diffusion extracellular to periplasm | Trimethylamine N-oxide [extracellular space] <-> Trimethylamine N-oxide [periplasm] | several | - | - | -
trimethylamine diffusion extracellular to periplasm | trimethylamine [extracellular space] <-> trimethylamine [periplasm] | several | - | - | -
Tolcapone N-Acetyl Amino Glucuronide diffusion extracellular to periplasm | Tolcapone N-Acetyl Amino Glucuronide [extracellular space] <-> Tolcapone N-Acetyl Amino Glucuronide [periplasm] | several | - | - | -
Glucuronate transport in via proton symport Tolcapone N-Acetyl Amino Glucuronide, periplasmatic | H+ [periplasm] + Tolcapone N-Acetyl Amino Glucuronide [periplasm] -> H+ [cytosol] + Tolcapone N-Acetyl Amino Glucuronide [cytosol] | several | - | - | -
beta-glucuronidase reaction product export Tolcapone N-Acetyl Amino Metabolite, periplasmatic | Tolcapone N-Acetyl Amino Metabolite [cytosol] -> Tolcapone N-Acetyl Amino Metabolite [periplasm] | several | - | - | -
Tolcapone N-Acetyl Amino Metabolite diffusion extracellular to periplasm | Tolcapone N-Acetyl Amino Metabolite [extracellular space] <-> Tolcapone N-Acetyl Amino Metabolite [periplasm] | several | - | - | -
Tolcapone Amine Glucuronide diffusion extracellular to periplasm | Tolcapone Amine Glucuronide [extracellular space] <-> Tolcapone Amine Glucuronide [periplasm] | several | - | - | -
Glucuronate transport in via proton symport Tolcapone Amine Glucuronide, periplasmatic | H+ [periplasm] + Tolcapone Amine Glucuronide [periplasm] -> H+ [cytosol] + Tolcapone Amine Glucuronide [cytosol] | several | - | - | -
beta-glucuronidase reaction product export Tolcapone Amine Derivative, periplasmatic | Tolcapone Amine Derivative [cytosol] -> Tolcapone Amine Derivative [periplasm] | several | - | - | -
Tolcapone Amine Derivative diffusion extracellular to periplasm | Tolcapone Amine Derivative [extracellular space] <-> Tolcapone Amine Derivative [periplasm] | several | - | - | -
Tolcapone 3-Beta-D-Glucuronide diffusion extracellular to periplasm | Tolcapone 3-Beta-D-Glucuronide [extracellular space] <-> Tolcapone 3-Beta-D-Glucuronide [periplasm] | several | - | - | -
Glucuronate transport in via proton symport Tolcapone 3-Beta-D-Glucuronide, periplasmatic | H+ [periplasm] + Tolcapone 3-Beta-D-Glucuronide [periplasm] -> H+ [cytosol] + Tolcapone 3-Beta-D-Glucuronide [cytosol] | several | - | - | -
beta-glucuronidase reaction product export Tolcapone?Ñ?è, periplasmatic | Tolcapone [cytosol] -> Tolcapone [periplasm] | several | - | - | -
Tolcapone?Ñ?è diffusion extracellular to periplasm | Tolcapone [extracellular space] <-> Tolcapone [periplasm] | several | - | - | -
beta-glucuronidase reaction product export Tempol Hydroxylamine, periplasmatic | Tempol Hydroxylamine [cytosol] -> Tempol Hydroxylamine [periplasm] | several | - | - | -
Tempol Hydroxylamine diffusion extracellular to periplasm | Tempol Hydroxylamine [extracellular space] <-> Tempol Hydroxylamine [periplasm] | several | - | - | -
Tempol 1-O-Glucuronide And 4-O-Glucoside diffusion extracellular to periplasm | Tempol 1-O-Glucuronide And 4-O-Glucoside [extracellular space] <-> Tempol 1-O-Glucuronide And 4-O-Glucoside [periplasm] | several | - | - | -
Glucuronate transport in via proton symport Tempol 1-O-Glucuronide And 4-O-Glucoside, periplasmatic | H+ [periplasm] + Tempol 1-O-Glucuronide And 4-O-Glucoside [periplasm] -> H+ [cytosol] + Tempol 1-O-Glucuronide And 4-O-Glucoside [cytosol] | several | - | - | -
Tempol 4-O-Glucuronide diffusion extracellular to periplasm | Tempol 4-O-Glucuronide [extracellular space] <-> Tempol 4-O-Glucuronide [periplasm] | several | - | - | -
Glucuronate transport in via proton symport Tempol 4-O-Glucuronide, periplasmatic | H+ [periplasm] + Tempol 4-O-Glucuronide [periplasm] -> H+ [cytosol] + Tempol 4-O-Glucuronide [cytosol] | several | - | - | -
beta-glucuronidase reaction product export Tempol 4-O-Glucoside, periplasmatic | Tempol 4-O-Glucoside [cytosol] -> Tempol 4-O-Glucoside [periplasm] | several | - | - | -
Tempol 4-O-Glucoside diffusion extracellular to periplasm | Tempol 4-O-Glucoside [extracellular space] <-> Tempol 4-O-Glucoside [periplasm] | several | - | - | -
Trehalose diffusion extracellular to periplasm | Trehalose [extracellular space] <-> Trehalose [periplasm] | several | - | - | -
trehalose transport via PEP:Pyr PTS, periplasmatic | Phosphoenolpyruvate [cytosol] + Trehalose [periplasm] -> Pyruvate [cytosol] + alpha,alpha-Trehalose 6-phosphate [cytosol] | several | 2.7.1.69 | - | -
L-tryptophan diffusion extracellular to periplasm | L-tryptophan [extracellular space] <-> L-tryptophan [periplasm] | several | - | - | -
L-tryptophan reversible transport via proton symport, periplasmatic | H+ [periplasm] + L-tryptophan [periplasm] <-> H+ [cytosol] + L-tryptophan [cytosol] | several | - | - | -
thiomethyl-sulphoxide-acetaminophen-glucuronide diffusion extracellular to periplasm | thiomethyl-sulphoxide-acetaminophen-glucuronide [extracellular space] <-> thiomethyl-sulphoxide-acetaminophen-glucuronide [periplasm] | several | - | - | -
Glucuronate transport in via proton symport thiomethyl-sulphoxide-acetaminophen-glucuronide, periplasmatic | H+ [periplasm] + thiomethyl-sulphoxide-acetaminophen-glucuronide [periplasm] -> H+ [cytosol] + thiomethyl-sulphoxide-acetaminophen-glucuronide [cytosol] | several | - | - | -
thiosulfate(2-) diffusion extracellular to periplasm | thiosulfate(2-) [extracellular space] <-> thiosulfate(2-) [periplasm] | several | - | - | -
thiosulfate transport via ABC system, periplasmatic | ATP [cytosol] + H2O [cytosol] + thiosulfate(2-) [periplasm] -> ADP [cytosol] + H+ [cytosol] + phosphate [cytosol] + thiosulfate(2-) [cytosol] | several | 3.6.3.25 | - | -
tetradecanoate (n-C14:0) diffusion extracellular to periplasm | tetradecanoate (n-C14:0) [extracellular space] <-> tetradecanoate (n-C14:0) [periplasm] | several | - | - | -
Tetradecanoate transport via proton symport, periplasmatic | H+ [periplasm] + tetradecanoate (n-C14:0) [periplasm] -> H+ [cytosol] + tetradecanoate (n-C14:0) [cytosol] | several | - | - | -
L-tyrosine diffusion extracellular to periplasm | L-tyrosine [extracellular space] <-> L-tyrosine [periplasm] | several | - | - | -
L-tyrosine reversible transport via proton symport, periplasmatic | H+ [periplasm] + L-tyrosine [periplasm] <-> H+ [cytosol] + L-tyrosine [cytosol] | several | - | - | -
uracil diffusion extracellular to periplasm | uracil [extracellular space] <-> uracil [periplasm] | several | - | - | -
uracil transport in via proton symport, periplasmatic | H+ [periplasm] + uracil [periplasm] -> H+ [cytosol] + uracil [cytosol] | several | - | - | -
Uridine diffusion extracellular to periplasm | Uridine [extracellular space] <-> Uridine [periplasm] | several | - | - | -
Uridine Transport in via Proton Symport Reversible, periplasmatic | H+ [periplasm] + Uridine [periplasm] <-> H+ [cytosol] + Uridine [cytosol] | several | - | - | -
Uridine Transport in via Sodium Symport, periplasmatic | Sodium [periplasm] + Uridine [periplasm] -> Sodium [cytosol] + Uridine [cytosol] | several | - | - | -
L-valine diffusion extracellular to periplasm | L-valine [extracellular space] <-> L-valine [periplasm] | several | - | - | -
L-valine transport via ABC system, periplasmatic | ATP [cytosol] + H2O [cytosol] + L-valine [periplasm] -> ADP [cytosol] + H+ [cytosol] + phosphate [cytosol] + L-valine [cytosol] | several | - | - | -
L-valine reversible transport via proton symport, periplasmatic | H+ [periplasm] + L-valine [periplasm] <-> H+ [cytosol] + L-valine [cytosol] | several | - | - | -
Xanthine diffusion extracellular to periplasm | Xanthine [extracellular space] <-> Xanthine [periplasm] | several | - | - | -
xanthine transport in via proton symport, periplasmatic | H+ [periplasm] + Xanthine [periplasm] -> H+ [cytosol] + Xanthine [cytosol] | several | - | - | -
aldehydo-D-xylose diffusion extracellular to periplasm | aldehydo-D-xylose [extracellular space] <-> aldehydo-D-xylose [periplasm] | several | - | - | -
D-xylose transport via ABC system, periplasmatic | ATP [cytosol] + H2O [cytosol] + aldehydo-D-xylose [periplasm] -> ADP [cytosol] + H+ [cytosol] + phosphate [cytosol] + aldehydo-D-xylose [cytosol] | several | - | - | -
D-Xylose Reversible Transport, periplasmatic | aldehydo-D-xylose [periplasm] <-> aldehydo-D-xylose [cytosol] | several | - | - | -
Zinc diffusion extracellular to periplasm | Zinc [extracellular space] <-> Zinc [periplasm] | several | - | - | -
zinc transport via ABC system, periplasmatic | ATP [cytosol] + H2O [cytosol] + Zinc [periplasm] -> ADP [cytosol] + H+ [cytosol] + phosphate [cytosol] + Zinc [cytosol] | several | 3.6.3.5 | - | -